Gut microbiome atlas model msp_0387, a genome-scale metabolic model of Firmicutes bacterium CAG:882 (metagenomic species pangenome msp_0387): subsystems with one or two reactions
The model file names no subsystems; reactions are grouped by the subsystem or pathway that their identifiers have in BiGG, VMH, KEGG or MetaCyc, so a group may be only a fragment of its pathway.

- H2O + PPi => 2 Phosphate + 2 H+ in the cytosol. Pyrophosphate phosphohydrolase (EC 3.6.1.1), no gene assigned.
Subsystem: (aminomethyl)phosphonate degradation

- NAD + CoA + Pyruvate => NADH + CO2 + Acetyl-CoA in the cytosol. pyruvate:NAD+ 2-oxidoreductase (CoA-acetylating) (EC 1.2.4.1, 1.8.1.4, 2.3.1.12, 1.2.1.51), no gene assigned.
Subsystem: pyruvate fermentation to acetate and lactate I

- Phosphate + Acetyl-CoA + H+ <=> CoA + Acetylphosphate in the cytosol. Acetyl-CoA:orthophosphate acetyltransferase (EC 2.3.1.8), no gene assigned.
- ADP + Acetylphosphate => ATP + Acetate + H+ in the cytosol. ATP:acetate phosphotransferase (EC 2.7.2.1, 2.7.2.15), no gene assigned.
Subsystem: Taurine and hypotaurine metabolism

- 2 O2- => O2 + H2O2 in the cytosol. Superoxide:superoxide oxidoreductase (EC 1.15.1.1), no gene assigned.
Subsystem: superoxide radicals degradation

- H2O + Glucose-1-phosphate => Phosphate + D-Glucose + H+ in the cytosol. D-Glucose-1-phosphate phosphohydrolase (EC 3.1.3.10), no gene assigned.
Subsystem: glucose and glucose-1-phosphate degradation

- L-Alanine <=> D-Alanine in the cytosol. L-Alanine racemase (EC 5.1.1.1), no gene assigned.
- ATP + 2 D-Alanine => ADP + Phosphate + H+ + Ala-Ala in the cytosol. D-AlanineD-Alanine ligase (ADP-forming) (EC 6.3.2.4), no gene assigned.
Subsystem: D-Alanine metabolism

- HMG-CoA <=> Acetyl-CoA + Acetoacetate in the cytosol. (S)-3-Hydroxy-3-methylglutaryl-CoA acetoacetate-lyase (EC 4.1.3.4), no gene assigned.
- Succinyl-CoA + Acetoacetate <=> Succinate + Acetoacetyl-CoA in the cytosol. Succinyl-CoA:3-oxo-acid CoA-transferase (EC 2.8.3.5), no gene assigned.
Subsystem: Synthesis and degradation of ketone bodies

- H2O + GTP => Formate + H+ + 7,8-Dihydroneopterin 3'-triphosphate in the cytosol. GTP 7,8-8,9-dihydrolase (EC 3.5.4.16), no gene assigned.
Subsystem: superpathway of chorismate metabolism

- MTTL + O-Acetyl-L-homoserine => Acetate + L-Methionine + H+ in the cytosol. O-Acetyl-L-homoserine acetate-lyase (adding methanethiol) (EC 2.5.1.49, 4.2.99.10), no gene assigned.
Subsystem: S-methyl-5-thio-alpha-D-ribose 1-phosphate degradation II

- H2O + NAD + 3-Aminopropanal => NADH + 2 H+ + beta-Alanine in the cytosol. beta-Aminopropion aldehyde:NAD+ oxidoreductase (EC 1.2.1.3), no gene assigned.
Subsystem: beta-Alanine metabolism

- ATP + CoA + H+ + Propionate => PPi + AMP + Propionyl-CoA in the cytosol. Propanoate:CoA ligase (AMP-forming) (EC 6.2.1.17, 6.2.1.1), no gene assigned.
Subsystem: beta-alanine biosynthesis II

- Phosphoenolpyruvate + Glycerone => Pyruvate + Glycerone-phosphate in the cytosol. Phosphoenolpyruvate:glycerone phosphotransferase (EC 2.7.1.121), no gene assigned.
Subsystem: glycerol degradation V

- D-fructose-6-phosphate + Glyceraldehyde3-phosphate <=> D-Xylulose5-phosphate + D-Erythrose4-phosphate in the cytosol. D-Fructose 6-phosphate:D-glyceraldehyde-3-phosphate glycolaldehyde (EC 2.2.1.1), no gene assigned.
- Sedoheptulose 1,7-bisphosphate <=> Glycerone-phosphate + D-Erythrose4-phosphate in the cytosol. Sedoheptulose 1,7-bisphosphate D-glyceraldehyde-3-phosphate-lyase (EC 4.1.2.13), no gene assigned.
Subsystem: Carbon fixation in photosynthetic organisms

- H2O + Palmitoyl-CoA => CoA + H+ + Palmitate in the cytosol. Palmitoyl-CoA hydrolase (EC 3.1.2.2, 3.1.2.22), no gene assigned.
Subsystem: Fatty acid elongation

- H2O + NAD + p-Hydroxybenzaldehyde => NADH + 2 H+ + 4-Hydroxybenzoate in the cytosol. 4-hydroxybenzaldehyde:NAD+ oxidoreductase (EC 1.2.1.28, 1.2.1.64, 1.2.1.67), no gene assigned.
Subsystem: Toluene degradation

- UDP-galactose + Undecaprenylphosphate <=> UMP + alpha-D-Galactosyl-diphosphoundecaprenol in the cytosol. UDP galactose:undecaprenyl-phosphate galactose phosphotransferase (EC 2.7.8.6), no gene assigned.
Subsystem: succinoglycan biosynthesis

- NADH + H+ + 5-Dehydrogluconate => NAD + GLCN in the cytosol. D-Gluconate:NAD+ 5-oxidoreductase (EC 1.1.1.69), no gene assigned.
- NADPH + H+ + 5-Dehydrogluconate => NADP + GLCN in the cytosol. D-Gluconate:NADP+ 5-oxidoreductase (EC 1.1.1.69), no gene assigned.
Subsystem: L-idonate degradation

- ATP + Sedoheptulose7-phosphate => ADP + Sedoheptulose 1,7-bisphosphate in the cytosol. ATP:Sedoheptulose 7-phosphate 1-phosphotransferase (EC 2.7.1.11), no gene assigned.
Subsystem: sedoheptulose bisphosphate bypass

- Pyruvate + L-Aspartate4-semialdehyde => 2 H2O + H+ + Dihydrodipicolinate in the cytosol. L-Aspartate-4-semialdehyde hydro-lyase (adding pyruvate and (EC 4.2.1.52), no gene assigned.
Subsystem: L-lysine biosynthesis I

- H2O + (R)-Amygdalin => D-Glucose + (R)-Prunasin in the cytosol. amygdalin beta-glucosidase (EC 3.2.1.117), no gene assigned.
- H2O + (R)-Prunasin => D-Glucose + Mandelonitrile in the cytosol. (R)-Prunasin beta-D-glucohydrolase (EC 3.2.1.118), no gene assigned.
Subsystem: Cyanoamino acid metabolism

- NADPH + H+ + Tropinone => NADP + Tropine in the cytosol. pseudotropine:NADP+ 3-oxidoreductase (EC 1.1.1.206, 1.1.1.236), no gene assigned.
Subsystem: Tropane, piperidine and pyridine alkaloid biosynthesis

- 2 H2O + NAD + Glucurone => NADH + 3 H+ + D-Glucarate in the cytosol. D-Glucuronolactone:NAD+ oxidoreductase (EC 1.2.1.3), no gene assigned.
- H2O + L-Galactose 1-phosphate => Phosphate + H+ + L-Galactose in the cytosol. rxn07489 (EC 3.1.3.-), no gene assigned.
Subsystem: Ascorbate and aldarate metabolism

- NADH + H+ + D-Lactaldehyde => NAD + (R)-1,2-Propanediol in the cytosol. (R)-Propane-1,2-diol:NAD+ oxidoreductase (EC 1.1.1.77), no gene assigned.
Subsystem: methylglyoxal degradation VI

- O-Acetyl-L-serine + Selenide <=> Acetate + H+ + Selenocysteine in the cytosol. O3-Acetyl-L-serine acetate-lyase (adding hydrogen sulfide) (EC 2.5.1.47), no gene assigned.
Subsystem: superpathway of seleno-compound metabolism

- 2-Oxoglutarate + dTDP-4-amino-4,6-dideoxy-D-galactose => L-Glutamate + dTDP-4-oxo-6-deoxy-D-glucose in the cytosol. dTDP-4-amino-4,6-dideoxy-D-galactose:2-oxoglutarate aminotransferase (EC 2.6.1.59, 2.6.1.33), no gene assigned.
- UDP-N-acetylglucosamine + Undecaprenylphosphate <=> UMP + Undecaprenyl diphospho N-acetyl-glucosamine in the cytosol. UDP-N-acetylglucosamine:undecaprenylphosphate N-acetylglucosamine -1-phosphate transferase (EC 2.7.8.33), no gene assigned.
Subsystem: enterobacterial common antigen biosynthesis

- H2O + 3-Ketolactose => beta-D-Glucose + 3-Keto-beta-D-galactose in the cytosol. 3-Ketolactose galactohydrolase (EC 3.2.1.23), no gene assigned.
Subsystem: lactose degradation II

- H2O + beta-D-Glucosyl-2-coumarinate => D-Glucose + 2-Coumarinate in the cytosol. beta-D-Glucosyl-2-coumarinate glucohydrolase (EC 3.2.1.21), no gene assigned.
- S-Adenosyl-L-methionine + 5-Hydroxyferuloyl-CoA <=> S-Adenosyl-homocysteine + H+ + Sinapoyl-CoA in the cytosol. S-adenosyl-L-methionine:caffeoyl-CoA 3-O-methyltransferase (EC 2.1.1.104), no gene assigned.
Subsystem: Phenylpropanoid biosynthesis

- NADPH + H+ + Chinone => NADP + Quinol in the cytosol. NADPH:p-benzoquinone oxidoreductase (EC 1.6.5.6, 1.6.5.2), no gene assigned.
Subsystem: Aminobenzoate degradation

- H2O + Chloroacetic acid <=> H+ + Cl- + Glycolate in the cytosol. Chloroacetic acid halidohydrolase (EC 3.8.1.2, 3.8.1.3), no gene assigned.
Subsystem: Chlorocyclohexane and chlorobenzene degradation

- UDP-N-acetyl-D-mannosamine + Undecaprenyl diphospho N-acetyl-glucosamine <=> UDP + N-Acetyl-beta-D-mannosaminyl-1,4-N-acetyl-D- glucosaminyldiphosphoundecaprenol in the cytosol. UDP-N-acetyl-D-mannosamine:N-acetyl-beta-D- (EC 2.4.1.187), no gene assigned.
Subsystem: poly(ribitol phosphate) wall teichoic acid biosynthesis I (B. subtilis)

- NADPH + H+ + Acetoacetyl-CoA => NADP + 3-Hydroxybutanoyl-CoA in the cytosol. (S)-3-Hydroxybutanoyl-CoA:NADP+ oxidoreductase (EC 1.1.1.157), no gene assigned.
Subsystem: acetyl-CoA fermentation to butanoate II

- NADH + FMN + H+ => NAD + FMNH2 in the cytosol. FMNH2:NAD+ oxidoreductase (EC 1.5.1.29), no gene assigned.
- NADPH + FMN + H+ => NADP + FMNH2 in the cytosol. FMNH2:NADP+ oxidoreductase (EC 1.5.1.29), no gene assigned.
Subsystem: Butirosin and neomycin biosynthesis

- H2O + NAD + Perillaldehyde => NADH + 2 H+ + Perillic acid in the cytosol. Aldehyde:NAD+ oxidoreductase (EC 1.2.1.3), no gene assigned.
Subsystem: Limonene and pinene degradation

- ribose-5-phosphate + Aminofructose 6-phosphate => Sedoheptulose7-phosphate + Iminoerythrose 4-phosphate in the cytosol. sedoheptulose-7-phosphate:D-glyceraldehyde-3-phosphate (EC 2.2.1.1), no gene assigned.
Subsystem: Biosynthesis of ansamycins

- NADH + H+ + 1-Naphthaldehyde => NAD + 1-Naphthalenemethanol in the cytosol. alcohol:NAD+ oxidoreductase (EC 1.1.1.1), no gene assigned.
- NADH + H+ + 2-Naphthaldehyde => NAD + (2-Naphthyl)methanol in the cytosol. alcohol:NAD+ oxidoreductase (EC 1.1.1.1), no gene assigned.
Subsystem: Naphthalene degradation

- NADP + 1,2-Dihydronaphthalene-1,2-diol => NADPH + H+ + 1,2-Naphthalenediol in the cytosol. 1,2-Dihydronaphthalene-1,2-diol dehydrogenase (EC 1.3.1.20), no gene assigned.
Subsystem: Metabolism of xenobiotics by cytochrome P450

- GDP-4-dehydro-D-rhamnose <=> GDP-4-keto-6-L-deoxygalactose in the cytosol. rxn04865 (EC 1.1.1.271), no gene assigned.
Subsystem: colanic acid building blocks biosynthesis

- H2O + O2 + Cephalosporin C => NH3 + H2O2 + 7-(5-Carboxyl-5-oxopentanyl)aminocephalosporinate in the cytosol. cephalosporin C:oxygen oxidoreductase (deaminating) (EC 1.4.3.3), no gene assigned.
- H2O + Penam => H+ + Penicilloic acid in the cytosol. Penicillin hydrolase (EC 3.5.2.6), no gene assigned.
Subsystem: Penicillin and cephalosporin biosynthesis

- ATP + CoA + H+ + Myristic acid => PPi + AMP + Myristoyl-CoA in the cytosol. fatty-acid--CoA ligase (tetradecanoate) (EC 6.2.1.3), no gene assigned.
Subsystem: long-chain fatty acid activation

- GDP-mannose + Dolichyl phosphate <=> GDP + Dolichyl phosphate D-mannose in the cytosol. GDPmannose:dolichyl-phosphate O-beta-D-mannosyltransferase (EC 2.4.1.83), no gene assigned.
Subsystem: N-Glycan biosynthesis

- S-Ribosylhomocysteine => Homocysteine + 4-5-dihydroxy-2-3-pentanedione in the cytosol. S-(5-deoxy-D-ribos-5-yl)-L-homocysteine homocysteine-lyase (EC 4.4.1.21), no gene assigned.
Subsystem: S-adenosyl-L-methionine cycle I

- Acyl-CoA + 1-Alkyl-sn-glycero-3-phosphate => CoA + 2-Acyl-1-alkyl-sn-glycero-3-phosphate in the cytosol. Acetyl-CoA:1-alkyl-sn-glycero-3-phosphate 2-O-acetyltransferase (EC 2.3.1.51), no gene assigned.
Subsystem: Ether lipid metabolism

- H2O + GM1 => Galactose + GM2 in the cytosol. D-Galactosyl-N-acetyl-D-galactosaminyl-(N-acetylneuraminyl)-D- (EC 3.2.1.23), no gene assigned.
- H2O + GM2 => N-Acetyl-D-chondrosamine + GM3 in the cytosol. N-Acetyl-D-galactosaminyl-(N-acetylneuraminyl)-D-galactosyl-D- (EC 3.2.1.52), no gene assigned.
Subsystem: Glycosphingolipid biosynthesis - ganglio series

- 2 ATP + NH3 + H2CO3 => 2 ADP + Phosphate + H+ + Carbamoylphosphate in the cytosol. rxn07456 (EC 6.3.5.5), no gene assigned.
Subsystem: UREA CYCLE

- H2O + Ala-Ala <=> 2 D-Alanine in the cytosol. D-Ala-D-Ala dipeptidase (EC 3.4.13.22, 3.4.17.14), no gene assigned.
Subsystem: vancomycin resistance I

- ATP + H+ + Lipoate <=> PPi + Lipoyl-AMP in the cytosol. ATP:lipoate adenylyltransferase (EC 2.7.7.63), no gene assigned.
- Lipoyl-AMP + Apoprotein => AMP + H+ + Protein N6-(lipoyl)lysine in the cytosol. rxn07585 (EC 2.7.7.63), no gene assigned.
Subsystem: Lipoic acid metabolism

- NADH + H+ + (2E)-Hexadecenoyl-[acp] => NAD + Palmitoyl-ACP in the cytosol. enoyl-[acyl-carrier-protein] reductase (NADH) (n-C16:0) (EC 1.3.1.9), no gene assigned.
- H2O + Palmitoyl-ACP => H+ + Palmitate + ACP in the cytosol. fatty-acyl-ACP hydrolase (EC 3.1.2.14), no gene assigned.
Subsystem: superpathway of fatty acid biosynthesis II (plant)

- NADPH + H+ + 2-Aceto-2-hydroxybutanoate => NADP + 2,3-Dihydroxy-3-methylvalerate in the cytosol. ketol-acid reductoisomerase (2-Acetolactate) (EC 1.1.1.86), no gene assigned.
Subsystem: superpathway of branched chain amino acid biosynthesis

- Acetyl-CoA + Spermidine => CoA + H+ + N1-Acetylspermidine in the cytosol. Spermidine acetyltransferase (EC 2.3.1.57), no gene assigned.
Subsystem: spermine and spermidine degradation I

- Glycerol-3-phosphate + strcoa => CoA + 1-octadecanoyl-sn-glycerol 3-phosphate in the cytosol. stearoyl-glycerol-3-phosphate O-acyltransferase (EC 2.3.1.15), no gene assigned.
Subsystem: superpathway of phospholipid biosynthesis I (bacteria)

- H2O + Luteolin 7-O-[beta-D-glucuronosyl-(1->2)-beta-D-glucuronide]-4'-O-beta-D- glucuronide => Glucuronate + Luteolin 7-O-beta-D-diglucuronide in the cytosol. beta-D-glucuronoside glucuronosohydrolase (EC 3.2.1.31), no gene assigned.
Subsystem: Flavone and flavonol biosynthesis

- Acetyl-CoA + Demethylphosphinothricin <=> CoA + N-Adpt in the cytosol. acetyl-CoA:demethylphosphinothricin N-acetyltransferase (EC 2.3.1.-, 2.3.1.183), no gene assigned.
Subsystem: Phosphonate and phosphinate metabolism

- H2O + O2 + S-Sulfanylglutathione => GSH + Sulfite in the cytosol. S-sulfanylglutathione:oxygen oxidoreductase (EC 1.13.11.18), no gene assigned.
Subsystem: sulfide oxidation III (persulfide dioxygenase)

- NADP + L-Sorbosonate <=> NADPH + H+ + 2,5-diketo-D-gluconate in the cytosol. 2-dehydro-L-idonate:NADP+ 5-oxidoreductase (EC 1.1.1.274), no gene assigned.
Subsystem: ketogluconate metabolism

- ADP [cytosol] + Phosphate [cytosol] + 4 H+ [extracellularC] => H2O [cytosol] + ATP [cytosol] + 3 H+ [cytosol]. ATP synthase (four protons for one ATP) (periplasm) (EC 3.6.3.14, 7.1.2.2), no gene assigned.
Subsystem: ATP biosynthesis

- ADP + Phosphate + Isovaleryl-CoA => ATP + CoA + Isovaleric acid in the cytosol. 4-Methyl-2-oxopentanoate:NAD+ oxidoreductase (EC 1.2.1.25), no gene assigned.
Subsystem: L-leucine degradation I